One subsystem of AGORA 1.03 Eubacterium cellulosolvens 6, a genome-scale metabolic model of Eubacterium cellulosolvens 6: 14 reactions and 20 genes.

1. acetate kinase, EC 2.7.2.1, 2.7.2.15
   acetate + ATP ⇌ Acetyl phosphate + ADP  (cytosol)
   Genes: g.2673.peg.1862

2. phosphotransacetylase, EC 2.3.1.8
   Acetyl-CoA + phosphate ⇌ Acetyl phosphate + CoA  (cytosol)
   Genes: g.2673.peg.1641

3. alcohol dehydrogenase (butanol), EC 1.1.1, 1.1.1.-
   butanol + NAD+ ⇌ Butanal + H+ + NADH  (cytosol)
   Genes: g.2673.peg.2668 and unknown gene

4. Hydroxyacylglutathione Hydrolase, EC 3.1.2.6
   H2O + (R)-S-lactoylglutathionate(1-) → Reduced glutathione + H+ + (R)-lactate  (cytosol)
   Genes: g.2673.peg.1725

5. D-Lactate dehydrogenase irreversible
   2 Ferricytochrome c + (R)-lactate → 2 Ferrocytochrome C + 2 H+ + pyruvate  (cytosol)
   Genes: g.2673.peg.2732

6. D-Lactate Dehydrogenase, EC 1.1.1.28
   (R)-lactate + NAD+ ⇌ H+ + NADH + pyruvate  (cytosol)
   Genes: g.2673.peg.2732 or g.2673.peg.2732

7. pyruvate formate lyase, EC 2.3.1.54
   CoA + pyruvate → Acetyl-CoA + Formate  (cytosol)
   Genes: (g.2673.peg.1917 or g.2673.peg.41) or (g.2673.peg.1549 or g.2673.peg.853)

8. Acetyl-CoA:carbon-dioxide ligase (ADP-forming)
   Acetyl-CoA + Carboxybiotin-carboxyl-carrier protein → Holocarboxylase (biotin covalent bound to Lys residue of apoC) + Malonyl-CoA  (cytosol)
   Genes: (g.2673.peg.2243 or g.2673.peg.367) and g.2673.peg.367

9. Pyruvate-flavodoxin oxidoreductase (EC 1.2.7.-)
   Acetyl-CoA + CO2 + Reduced ferredoxin ⇌ CoA + Oxidized ferredoxin + H+ + pyruvate  (cytosol)
   Genes: g.2673.peg.47 or g.2673.peg.405 or g.2673.peg.962 or g.2673.peg.590 or g.2673.peg.1957

10. D-lactate dehydrogenase
   (R)-lactate + Ubiquinone-8 → pyruvate + Ubiquinol-8  (cytosol)
   Genes: g.2673.peg.2732

11. Malic Enzyme (NADP), EC 1.1.1.40
   (S)-malate(2-) + NADP+ → CO2 + NADPH + pyruvate  (cytosol)
   Genes: g.2673.peg.2721

12. Methylglyoxal Synthase, EC 4.2.3.3
   Dihydroxyacetone phosphate → methylglyoxal + phosphate  (cytosol)
   Genes: g.2673.peg.21

13. phosphoenolpyruvate carboxylase, reversible
   H+ + Oxaloacetate + phosphate ⇌ CO2 + H2O + Phosphoenolpyruvate  (cytosol)
   Genes: g.2673.peg.842

14. Pyrophosphate:acetate phosphotransferase
   acetate + Diphosphate → Acetyl phosphate + phosphate  (cytosol)
   Genes: g.2673.peg.1406

Subsystem: Pyruvate metabolism